Porphyrin metabolism - Curtobacterium sp. C1
KEGG pathway curz00860
Organism: Curtobacterium sp. C1 (Prokaryotes > Bacteria > Actinomycetota > Curtobacterium)
Projected from a reference pathway through KEGG orthologs, so not all of it need apply to this organism.
Only part of this genome's gene assignments is listed here.
Class: Metabolism > Metabolism of cofactors and vitamins

Heme biosynthesis, plants and bacteria, glutamate => heme (module M00121, partly present)
1) L-Glutamate => L-Glutamyl-tRNA(Glu). tRNA(Glu) + L-Glutamate + ATP <=> L-Glutamyl-tRNA(Glu) + Diphosphate + AMP (R05578, EC 6.1.1.17). Catalysed by glutamyl-tRNA synthetase: gltX (LQK89_10330).
2) L-Glutamyl-tRNA(Glu) => (S)-4-Amino-5-oxopentanoate. Reaction R04109.
3) (S)-4-Amino-5-oxopentanoate => 5-Aminolevulinate. 5-Aminolevulinate <=> (S)-4-Amino-5-oxopentanoate (R02272, EC 5.4.3.8). Catalysed by glutamate-1-semialdehyde 2,1-aminomutase: hemL (LQK89_00455).
4) 5-Aminolevulinate => Porphobilinogen. 2 5-Aminolevulinate <=> Porphobilinogen + 2 H2O (R00036, EC 4.2.1.24). Catalysed by porphobilinogen synthase: hemB (LQK89_00450).
5) Porphobilinogen => Hydroxymethylbilane. 4 Porphobilinogen + H2O <=> Hydroxymethylbilane + 4 Ammonia (R00084, EC 2.5.1.61). Catalysed by hydroxymethylbilane synthase: hemC (LQK89_00440).
6) Hydroxymethylbilane => Uroporphyrinogen III. Reaction R03165.
7) Uroporphyrinogen III => Coproporphyrinogen III. Uroporphyrinogen III <=> Coproporphyrinogen III + 4 CO2 (R03197, EC 4.1.1.37). Catalysed by uroporphyrinogen decarboxylase: hemE (LQK89_00405).
8) Coproporphyrinogen III => Protoporphyrinogen IX. Reaction R03220 or R06895.
9) Protoporphyrinogen IX => Protoporphyrin. Reaction R03222 or R09489 or R12605.
10) Protoporphyrin => Heme. Reaction R00310.

Further reactions
Uroporphyrinogen I => Coproporphyrinogen I. Uroporphyrinogen I <=> Coproporphyrinogen I + 4 CO2 (R04972, EC 4.1.1.37). Catalysed by uroporphyrinogen decarboxylase: hemE.
